A KEGG organism pathway
Organism: Flavobacterium psychrophilum JIP02/86 (Prokaryotes > Bacteria > Bacteroidota > Flavobacterium)
Derived from the reference map by orthology, which does not show that the pathway is active here.

[Reaction sequence 1 (genes listed for only part of it)]
(1) L-Tyrosine <=> 3-(4-Hydroxyphenyl)pyruvate. L-Tyrosine + 2-Oxoglutarate <=> 3-(4-Hydroxyphenyl)pyruvate + L-Glutamate (R00734, EC 2.6.1.1, 2.6.1.9). Catalysed by aspartate aminotransferase: aspC1 (FP0412), aspC2 (FP1696); histidinol-phosphate aminotransferase: hisC (FP0958).
(2) 3-(4-Hydroxyphenyl)pyruvate => Homogentisate. 3-(4-Hydroxyphenyl)pyruvate + Oxygen <=> Homogentisate + CO2 (R02521, EC 1.13.11.27). Catalysed by 4-hydroxyphenylpyruvate dioxygenase: hppD (FP0226).
(3) Homogentisate => 4-Maleylacetoacetate. Homogentisate + Oxygen <=> 4-Maleylacetoacetate (R02519, EC 1.13.11.5). Catalysed by homogentisate 1,2-dioxygenase: hmgA (FP0225).
(4) 4-Maleylacetoacetate => 4-Fumarylacetoacetate. Reaction R03181. No gene is listed for this step.
(5) 4-Fumarylacetoacetate => Acetoacetate + Fumarate. Acetoacetate + Fumarate <=> 4-Fumarylacetoacetate + H2O (R01364, EC 3.7.1.2). Catalysed by fumarylacetoacetase: fahA (FP0680).

The pathway described above: Tyrosine metabolism - Flavobacterium psychrophilum JIP02/86
KEGG pathway fps00350
Class: Metabolism > Amino acid metabolism
